Alanine, aspartate and glutamate metabolism in Firmicutes bacterium ASF500
Subsystem of 1378168.0 (lanl/friendlyNets), a genome-scale metabolic model of Firmicutes bacterium ASF500. It holds 10 reactions and 18 genes.
The model file names no subsystems; reactions are grouped by the subsystem or pathway that their identifiers have in BiGG, VMH, KEGG or MetaCyc, so a group may be only a fragment of its pathway.

reaction | equation | compartment | EC | gene rule | PMID
rxn00113_c0: Carbon-dioxide:ammonia ligase (ADP-forming,carbamate-phosphorylating) | H2O + 2 ATP + CO2 + NH3 → Carbamoylphosphate + 2 ADP + Phosphate + 3 H+ | cytosol | 6.3.4.16, 6.3.4.16- | USF26390.1 | -
rxn00416_c0: L-aspartate:L-glutamine amido-ligase (AMP-forming) | L-Glutamine + H2O + ATP + L-Aspartate → L-Asparagine + PPi + AMP + L-Glutamate + 2 H+ | cytosol | 6.3.5.4 | USF26392.1 | -
rxn00187_c0: L-Glutamate:ammonia ligase (ADP-forming) | ATP + NH3 + L-Glutamate → ADP + Phosphate + L-Glutamine + H+ | cytosol | 6.3.1.2 | USF26393.1 or USF26394.1 or USF28132.1 | -
rxn00189_c0: L-Glutamine amidohydrolase | H2O + L-Glutamine → NH3 + L-Glutamate | cytosol | 3.5.1.2, 3.5.1.38, 6.3.5.4 | USF28621.1 or USF25112.1 or USF25113.1 or USF28622.1 or USF27499.1 or USF26536.1 | -
rxn00184_c0: L-Glutamate:NADP+ oxidoreductase (deaminating) | H2O + NADP + L-Glutamate ⇌ NADPH + NH3 + 2-Oxoglutarate + H+ | cytosol | 1.4.1.3, 1.4.1.4 | USF26836.1 | -
rxn00260_c0: L-Aspartate:2-oxoglutarate aminotransferase | 2-Oxoglutarate + L-Aspartate ⇌ L-Glutamate + Oxaloacetate | cytosol | 2.6.1.1 | USF27977.1 or USF28418.1 or USF28418.1 | -
rxn00342_c0: L-Asparagine amidohydrolase | H2O + L-Asparagine → NH3 + L-Aspartate | cytosol | 3.5.1.1, 3.5.1.38 | USF25963.1 | -
rxn00340_c0: L-Aspartate:ammonia ligase (AMP-forming) | ATP + NH3 + L-Aspartate → PPi + AMP + 2 H+ + L-Asparagine | cytosol | 6.3.1.1, 6.3.5.4 | USF26755.1 | -
rxn01434_c0: L-Citrulline:L-aspartate ligase (AMP-forming) | Citrulline + ATP + L-Aspartate → PPi + AMP + 2 H+ + L-Argininosuccinate | cytosol | 6.3.4.5 | USF26562.1 | -
rxn00802_c0: 2-(Nomega-L-arginino)succinate arginine-lyase (fumarate-forming) | L-Argininosuccinate ⇌ L-Arginine + Fumarate | cytosol | 4.3.2.1 | USF26561.1 | -